One subsystem of bin.2.orig (franciscozorrilla/metaGEM), a genome-scale metabolic model of an organism or community that the file does not name: 37 reactions and 6 genes.
The model file names no subsystems; reactions are grouped by the subsystem or pathway that their identifiers have in BiGG, VMH, KEGG or MetaCyc, so a group may be only a fragment of its pathway.

- 2-dodecanoyl-sn-glycerol 3-phosphate [periplasm] → 2-dodecanoyl-sn-glycerol 3-phosphate [cytosol]. 2-Acyl-sn-glycero-3-phosphatidate (n-C12:0) transporter via facilitated diffusion (periplasm), no gene assigned.
- 2-tetradecanoyl-sn-glycerol 3-phosphate [periplasm] → 2-tetradecanoyl-sn-glycerol 3-phosphate [cytosol]. 2-Acyl-sn-glycero-3-phosphatidate (n-C14:0) transporter via facilitated diffusion (periplasm), no gene assigned.
- 2-tetradec-7-enoyl-sn-glycerol 3-phosphate [periplasm] → 2-tetradec-7-enoyl-sn-glycerol 3-phosphate [cytosol]. 2-Acyl-sn-glycero-3-phosphatidate (n-C14:1) transporter via facilitated diffusion (periplasm), no gene assigned.
- 2-hexadecanoyl-sn-glycerol 3-phosphate [periplasm] → 2-hexadecanoyl-sn-glycerol 3-phosphate [cytosol]. 2-Acyl-sn-glycero-3-phosphatidate (n-C16:0) transporter via facilitated diffusion (periplasm), no gene assigned.
- 2-hexadec-9-enoyl-sn-glycerol 3-phosphate [periplasm] → 2-hexadec-9-enoyl-sn-glycerol 3-phosphate [cytosol]. 2-Acyl-sn-glycero-3-phosphatidate (n-C16:1) transporter via facilitated diffusion (periplasm), no gene assigned.
- 2-octadecanoyl-sn-glycerol 3-phosphate [periplasm] → 2-octadecanoyl-sn-glycerol 3-phosphate [cytosol]. 2-Acyl-sn-glycero-3-phosphatidate (n-C18:0) transporter via facilitated diffusion (periplasm), no gene assigned.
- 2-octadec-11-enoyl-sn-glycerol 3-phosphate [periplasm] → 2-octadec-11-enoyl-sn-glycerol 3-phosphate [cytosol]. 2-Acyl-sn-glycero-3-phosphatidate (n-C18:1) transporter via facilitated diffusion (periplasm), no gene assigned.
- L-Aspartate [periplasm] + 3 H+ [periplasm] → L-Aspartate [cytosol] + 3 H+ [cytosol]. L-asparate transport via proton symport (3 H) (periplasm), encoded by NODE_879_length_4112_cov_3_584422.
- H+ [periplasm] + Butanol [periplasm] ⇌ H+ [cytosol] + Butanol [cytosol]. Butanol transport via proton symport (periplasm), no gene assigned.
- ATP [cytosol] + H2O [cytosol] + Choline [periplasm] → ADP [cytosol] + Choline [cytosol] + H+ [cytosol] + Phosphate [cytosol]. Choline transport via ABC system (periplasm), encoded by NODE_788_length_4454_cov_4_646283.
- ATP [cytosol] + H2O [cytosol] + L-Carnitine [periplasm] → ADP [cytosol] + L-Carnitine [cytosol] + H+ [cytosol] + Phosphate [cytosol]. L-carnitine transport via ABC system (periplasm), encoded by NODE_788_length_4454_cov_4_646283.
- L-Carnitine [periplasm] + H+ [periplasm] ⇌ L-Carnitine [cytosol] + H+ [cytosol]. L-carnitine outward transport (H+ antiport), no gene assigned.
- ATP [cytosol] + Enterochelin [cytosol] + H2O [cytosol] → ADP [cytosol] + H+ [cytosol] + Phosphate [cytosol] + Enterochelin [periplasm]. Enterochelin transport2 via ABC system periplasm, encoded by NODE_643_length_5099_cov_3_473236.
- Fructoselysine [periplasm] + H+ [periplasm] → Fructoselysine [cytosol] + H+ [cytosol]. Fructoselysine transport via proton symport (periplasm), no gene assigned.
- Fumarate [periplasm] + 3 H+ [periplasm] → Fumarate [cytosol] + 3 H+ [cytosol]. Fumarate transport via proton symport (3 H) (periplasm), encoded by NODE_879_length_4112_cov_3_584422.
- Succinate [cytosol] + Fumarate [periplasm] ⇌ Fumarate [cytosol] + Succinate [periplasm]. Succinate:fumarate antiporter (periplasm), encoded by NODE_879_length_4112_cov_3_584422.
- 3 H+ [periplasm] + Succinate [periplasm] → 3 H+ [cytosol] + Succinate [cytosol]. Succintate transport via proton symport (3 H) (periplasm), encoded by NODE_879_length_4112_cov_3_584422.
- ATP [cytosol] + H2O [cytosol] + D-Galactose [periplasm] → ADP [cytosol] + D-Galactose [cytosol] + H+ [cytosol] + Phosphate [cytosol]. D-galactose transport via ABC system (periplasm) (EC 3.6.3.17), encoded by NODE_172_length_14761_cov_4_740650.
- ATP [cytosol] + H2O [cytosol] + D-Glucose [periplasm] → ADP [cytosol] + D-Glucose [cytosol] + H+ [cytosol] + Phosphate [cytosol]. D-glucose transport via ABC system (periplasm) (EC 3.6.3.17), encoded by NODE_172_length_14761_cov_4_740650.
- H2O [periplasm] ⇌ H2O [cytosol]. H2O transport via diffusion (periplasm), spontaneous (no gene).
- 3 H+ [periplasm] + L-Malate [periplasm] → 3 H+ [cytosol] + L-Malate [cytosol]. Malate transport via proton symport (3 H) (periplasm), encoded by NODE_879_length_4112_cov_3_584422.
- ATP [cytosol] + H2O [cytosol] + L-Methionine [periplasm] → ADP [cytosol] + H+ [cytosol] + L-Methionine [cytosol] + Phosphate [cytosol]. L-methionine transport via ABC system (periplasm), encoded by NODE_549_length_5656_cov_4_115694.
- Nitrogen [periplasm] ⇌ Nitrogen [cytosol]. Nitrogen exchange, diffusion (periplasm), no gene assigned.
- ATP [cytosol] + H2O [cytosol] + 1,2-didodecanoyl-sn-glycerol 3-phosphate [cytosol] → ADP [cytosol] + H+ [cytosol] + Phosphate [cytosol] + 1,2-didodecanoyl-sn-glycerol 3-phosphate [periplasm]. Phosphatidate transport via ABC system (n-C12:0, periplasm), no gene assigned.
- ATP [cytosol] + H2O [cytosol] + 1,2-ditetradecanoyl-sn-glycerol 3-phosphate [cytosol] → ADP [cytosol] + H+ [cytosol] + Phosphate [cytosol] + 1,2-ditetradecanoyl-sn-glycerol 3-phosphate [periplasm]. Phosphatidate transport via ABC system (n-C14:0, periplasm), no gene assigned.
- ATP [cytosol] + H2O [cytosol] + 1,2-ditetradec-7-enoyl-sn-glycerol 3-phosphate [cytosol] → ADP [cytosol] + H+ [cytosol] + Phosphate [cytosol] + 1,2-ditetradec-7-enoyl-sn-glycerol 3-phosphate [periplasm]. Phosphatidate transport via ABC system (n-C14:1, periplasm), no gene assigned.
- ATP [cytosol] + H2O [cytosol] + 1,2-dihexadecanoyl-sn-glycerol 3-phosphate [cytosol] → ADP [cytosol] + H+ [cytosol] + Phosphate [cytosol] + 1,2-dihexadecanoyl-sn-glycerol 3-phosphate [periplasm]. Phosphatidate transport via ABC system (n-C16:0, periplasm), no gene assigned.
- ATP [cytosol] + H2O [cytosol] + 1,2-dihexadec-9-enoyl-sn-glycerol 3-phosphate [cytosol] → ADP [cytosol] + H+ [cytosol] + Phosphate [cytosol] + 1,2-dihexadec-9-enoyl-sn-glycerol 3-phosphate [periplasm]. Phosphatidate transport via ABC system (n-C16:1, periplasm), no gene assigned.
- ATP [cytosol] + H2O [cytosol] + 1,2-dioctadecanoyl-sn-glycerol 3-phosphate [cytosol] → ADP [cytosol] + H+ [cytosol] + Phosphate [cytosol] + 1,2-dioctadecanoyl-sn-glycerol 3-phosphate [periplasm]. Phosphatidate transport via ABC system (n-C18:0, periplasm), no gene assigned.
- ATP [cytosol] + H2O [cytosol] + 1,2-dioctadec-11-enoyl-sn-glycerol 3-phosphate [cytosol] → ADP [cytosol] + H+ [cytosol] + Phosphate [cytosol] + 1,2-dioctadec-11-enoyl-sn-glycerol 3-phosphate [periplasm]. Phosphatidate transport via ABC system (n-C18:1, periplasm), no gene assigned.
- ATP [cytosol] + H2O [cytosol] + L-Proline [periplasm] → ADP [cytosol] + H+ [cytosol] + Phosphate [cytosol] + L-Proline [cytosol]. L-proline transport via ABC system (periplasm), encoded by NODE_788_length_4454_cov_4_646283.
- ATP [cytosol] + H2O [cytosol] + D-Ribose [periplasm] → ADP [cytosol] + H+ [cytosol] + Phosphate [cytosol] + D-Ribose [cytosol]. D-ribose transport via ABC system (periplasm) (EC 3.6.3.17), encoded by NODE_14_length_79832_cov_5_411347 or NODE_172_length_14761_cov_4_740650.
- ATP [cytosol] + H2O [cytosol] + Salmochelin-S4 [cytosol] → ADP [cytosol] + H+ [cytosol] + Phosphate [cytosol] + Salmochelin-S4 [periplasm]. Salmochelin S4 transport via ABC system periplasm, encoded by NODE_643_length_5099_cov_3_473236.
- D-tartrate [periplasm] ⇌ D-tartrate [cytosol]. D Tartrate facilitated transport periplasm, no gene assigned.
- 3 H+ [periplasm] + D-tartrate [periplasm] → 3 H+ [cytosol] + D-tartrate [cytosol]. D-tartrate transport via proton symport (3 H) (periplasm), encoded by NODE_879_length_4112_cov_3_584422.
- H+ [periplasm] + Thymidine [periplasm] ⇌ H+ [cytosol] + Thymidine [cytosol]. Thymidine transport in via proton symport (periplasm), no gene assigned.
- ATP [cytosol] + H2O [cytosol] + D-Xylose [periplasm] → ADP [cytosol] + H+ [cytosol] + Phosphate [cytosol] + D-Xylose [cytosol]. D-xylose transport via ABC system (periplasm), encoded by NODE_172_length_14761_cov_4_740650.

Genes: NODE_879_length_4112_cov_3_584422, NODE_788_length_4454_cov_4_646283, NODE_643_length_5099_cov_3_473236, NODE_172_length_14761_cov_4_740650, NODE_549_length_5656_cov_4_115694, NODE_14_length_79832_cov_5_411347

Subsystem: Transport, Inner Membrane